# Biosynthesis of secondary metabolites - Fuerstiella marisgermanici (part 2 of 3)
KEGG pathway fmr01110
Organism: Fuerstiella marisgermanici (Prokaryotes > Bacteria > Planctomycetota > Fuerstiella)
Projected from a reference pathway through KEGG orthologs, so not all of it need apply to this organism.

Threonine biosynthesis, aspartate => homoserine => threonine (module M00018, partly present):
5. O-Phospho-L-homoserine <=> L-Threonine. O-Phospho-L-homoserine + H2O <=> L-Threonine + Orthophosphate (R01466, EC 4.2.3.1). Catalysed by threonine synthase: thrC_1 (Fuma_03104), thrC_2 (Fuma_04388).

Ornithine-ammonia cycle (module M00978, partly present):
1. Ammonia <=> L-Glutamine. ATP + L-Glutamate + Ammonia <=> ADP + Orthophosphate + L-Glutamine (R00253, EC 6.3.1.2). Catalysed by glutamine synthetase: glnA (Fuma_01987), glnII (Fuma_03905).
2. L-Glutamine <=> Carbamoyl phosphate. 2 ATP + L-Glutamine + HCO3- + H2O <=> 2 ADP + Orthophosphate + L-Glutamate + Carbamoyl phosphate (R00575, EC 6.3.5.5). Catalysed by carbamoyl-phosphate synthase large subunit: carB (Fuma_02416); carbamoyl-phosphate synthase small subunit: carA (Fuma_05931).
3. Carbamoyl phosphate <=> L-Citrulline. Carbamoyl phosphate + L-Ornithine <=> Orthophosphate + L-Citrulline (R01398, EC 2.1.3.3). Catalysed by ornithine carbamoyltransferase: argF (Fuma_04374).
4. L-Citrulline <=> N-(L-Arginino)succinate. ATP + L-Citrulline + L-Aspartate <=> AMP + Diphosphate + N-(L-Arginino)succinate (R01954, EC 6.3.4.5). Catalysed by argininosuccinate synthase: argG (Fuma_06553).
5. N-(L-Arginino)succinate <=> L-Arginine. N-(L-Arginino)succinate <=> Fumarate + L-Arginine (R01086, EC 4.3.2.1). Catalysed by argininosuccinate lyase: argH (Fuma_01045).
6. L-Arginine <=> CO2 + Ammonia. Reaction R13308. No gene is listed for this step.

Glyoxylate cycle (module M00012, partly present):
1. Acetyl-CoA + Oxaloacetate <=> Citrate. Citrate + CoA <=> Acetyl-CoA + H2O + Oxaloacetate (R00351, EC 2.3.3.1, 2.3.3.5). Catalysed by citrate synthase: gltA (Fuma_00955); 2-methylcitrate synthase: prpC (Fuma_04387).
2. Citrate <=> cis-Aconitate. Citrate <=> cis-Aconitate + H2O (R01325, EC 4.2.1.3). Catalysed by aconitate hydratase: acn (Fuma_00757).
3. cis-Aconitate <=> Isocitrate. Isocitrate <=> cis-Aconitate + H2O (R01900, EC 4.2.1.3). Catalysed by aconitate hydratase: acn.
4. Isocitrate <=> Glyoxylate. Reaction R00479. No gene is listed for this step.
5. Acetyl-CoA + Glyoxylate => (S)-Malate. Reaction R00472 or R00473 then R10612. No gene is listed for this step.
6. (S)-Malate <=> Oxaloacetate. (S)-Malate + NAD+ <=> Oxaloacetate + NADH + H+ (R00342, EC 1.1.1.37). Catalysed by malate dehydrogenase: mdh_1 (Fuma_01502).

Pantothenate biosynthesis, valine/L-aspartate => pantothenate (module M00119, partly present):
1. L-Valine <=> 3-Methyl-2-oxobutanoic acid. Reaction R01214 (ilvE_1, dat_1, dat_2, ilvE_2), as in step 5 of module M00019.
2. 3-Methyl-2-oxobutanoic acid <=> 2-Dehydropantoate. 5,10-Methylenetetrahydrofolate + 3-Methyl-2-oxobutanoic acid + H2O <=> Tetrahydrofolate + 2-Dehydropantoate (R01226, EC 2.1.2.11). Catalysed by 3-methyl-2-oxobutanoate hydroxymethyltransferase: panB (Fuma_06371).
3. 2-Dehydropantoate <=> (R)-Pantoate. Reaction R02472. No gene is listed for this step.
4. New starting compound: L-Aspartate <=> beta-Alanine. L-Aspartate <=> beta-Alanine + CO2 (R00489, EC 4.1.1.11). Catalysed by aspartate 1-decarboxylase: panD (Fuma_04822).
5. (R)-Pantoate + beta-Alanine <=> Pantothenate. ATP + (R)-Pantoate + beta-Alanine <=> AMP + Diphosphate + Pantothenate (R02473, EC 6.3.2.1). Catalysed by pantoate--beta-alanine ligase: panC (Fuma_05283).

Trehalose biosynthesis, D-glucose-1P => trehalose (module M00565, partly present):
1. D-Glucose 1-phosphate <=> ADP-glucose. ATP + D-Glucose 1-phosphate <=> Diphosphate + ADP-glucose (R00948, EC 2.7.7.27). Catalysed by glucose-1-phosphate adenylyltransferase: glgC_1 (Fuma_02597), glgC_2 (Fuma_04188), glgC_3 (Fuma_04968).
2. ADP-glucose <=> Amylose. ADP-glucose + Amylose <=> ADP + Amylose (R02421, EC 2.4.1.21). Catalysed by starch synthase: glgA (Fuma_03436).
3. Amylose <=> Starch (R02110, EC 2.4.1.18). Catalysed by 1,4-alpha-glucan branching enzyme: glgB_1 (Fuma_06211), glgB_2 (Fuma_06457).
4. Starch <=> Maltodextrin. Starch + n H2O <=> (n+1) Maltodextrin (R11261, EC 3.2.1.68). Catalysed by isoamylase: glgX (Fuma_04698).
5. Maltodextrin <=> 1-alpha-D-[(1->4)-alpha-D-Glucosyl](n-1)-alpha-D-glucopyranoside. Reaction R01824. No gene is listed for this step.
6. 1-alpha-D-[(1->4)-alpha-D-Glucosyl](n-1)-alpha-D-glucopyranoside <=> alpha,alpha-Trehalose. Reaction R11256. No gene is listed for this step.

Phenylalanine biosynthesis, chorismate => phenylpyruvate => phenylalanine (module M00024, partly present):
1. Chorismate <=> Prephenate (R01715, EC 5.4.99.5). Catalysed by chorismate mutase: aroH_1 (Fuma_02351); chorismate mutase / prephenate dehydratase: pheA (Fuma_02784).
2. Prephenate <=> Phenylpyruvate. Prephenate <=> Phenylpyruvate + H2O + CO2 (R01373, EC 4.2.1.51). Catalysed by chorismate mutase / prephenate dehydratase: pheA.
3. Phenylpyruvate <=> L-Phenylalanine. L-Phenylalanine + 2-Oxoglutarate <=> Phenylpyruvate + L-Glutamate (R00694, EC 2.6.1.1, 2.6.1.9). Catalysed by aspartate aminotransferase: aspC (Fuma_00303), Fuma_05447; histidinol-phosphate aminotransferase: hisC.

Pyrrolnitrin biosynthesis, tryptophan => pyrrolnitrin (module M00790, partly present):
1. L-Tryptophan <=> 7-Chloro-L-tryptophan. L-Tryptophan + FADH2 + Cl- + Oxygen + H+ <=> 7-Chloro-L-tryptophan + FAD + 2 H2O (R09570, EC 1.14.19.9). Catalysed by tryptophan 7-halogenase: rebH_1 (Fuma_01240), rebH_2 (Fuma_01246).
2. 7-Chloro-L-tryptophan <=> Monodechloroaminopyrrolnitrin. Reaction R11105. No gene is listed for this step.
3. Monodechloroaminopyrrolnitrin <=> Aminopyrrolnitrin. Monodechloroaminopyrrolnitrin + FADH2 + Cl- + Oxygen + H+ <=> Aminopyrrolnitrin + FAD + 2 H2O (R11106, EC 1.14.19.-). Catalysed by tetracycline 7-halogenase / FADH2 O2-dependent halogenase: Fuma_06477.
4. Aminopyrrolnitrin <=> Pyrrolnitrin. Reaction R11107. No gene is listed for this step.

dTDP-L-Rha biosynthesis, Glc-1P => dTDP-L-Rha (module M00793, partly present):
1. D-Glucose 1-phosphate <=> dTDP-glucose. dTTP + D-Glucose 1-phosphate <=> Diphosphate + dTDP-glucose (R02328, EC 2.7.7.24). Catalysed by glucose-1-phosphate thymidylyltransferase: rmlA (Fuma_05164).
2. dTDP-glucose <=> dTDP-4-oxo-6-deoxy-D-glucose. dTDP-glucose <=> dTDP-4-oxo-6-deoxy-D-glucose + H2O (R06513, EC 4.2.1.46). Catalysed by dTDP-glucose 4,6-dehydratase: rffG_2 (Fuma_05163), Fuma_05431.
3. dTDP-4-oxo-6-deoxy-D-glucose <=> dTDP-4-dehydro-beta-L-rhamnose. Reaction R06514. No gene is listed for this step.
4. dTDP-4-dehydro-beta-L-rhamnose <=> dTDP-L-rhamnose. Reaction R02777. No gene is listed for this step.

Further reactions:
* 2-Methyl-6-phytylquinol <=> 2,3-Dimethyl-5-phytylquinol. 2-Methyl-6-phytylquinol + S-Adenosyl-L-methionine <=> 2,3-Dimethyl-5-phytylquinol + S-Adenosyl-L-homocysteine (R07501, EC 2.1.1.295). Catalysed by MPBQ/MSBQ methyltransferase: rebM (Fuma_01242).
* 6-Geranylgeranyl-2-methylbenzene-1,4-diol <=> 6-Geranylgeranyl-2,3-dimethylbenzene-1,4-diol. S-Adenosyl-L-methionine + 6-Geranylgeranyl-2-methylbenzene-1,4-diol <=> S-Adenosyl-L-homocysteine + 6-Geranylgeranyl-2,3-dimethylbenzene-1,4-diol (R10710, EC 2.1.1.295). Catalysed by MPBQ/MSBQ methyltransferase: rebM.
* Acetyl-CoA <=> Acetoacetyl-CoA. 2 Acetyl-CoA <=> CoA + Acetoacetyl-CoA (R00238, EC 2.3.1.9). Catalysed by acetyl-CoA C-acetyltransferase: Fuma_00226, thlA (Fuma_03275).
* trans-Anhydromevalonate 5-phosphate <=> Isopentenyl phosphate. trans-Anhydromevalonate 5-phosphate <=> Isopentenyl phosphate + CO2 (R12895, EC 4.1.1.126). Catalysed by flavin prenyltransferase: Fuma_01986.
* Demethylmenaquinol <=> Menaquinol. Demethylmenaquinol + S-Adenosyl-L-methionine <=> Menaquinol + S-Adenosyl-L-homocysteine (R09736, EC 2.1.1.163). Catalysed by demethylmenaquinone methyltransferase / 2-methoxy-6-polyprenyl-1,4-benzoquinol methylase: ubiE_3 (Fuma_03644).
* 4-Hydroxybenzoate + all-trans-Polyprenyl diphosphate <=> 4-Hydroxy-3-polyprenylbenzoate. all-trans-Polyprenyl diphosphate + 4-Hydroxybenzoate <=> 4-Hydroxy-3-polyprenylbenzoate + Diphosphate (R05000, EC 2.5.1.39). Catalysed by 4-hydroxybenzoate polyprenyltransferase: ubiA (Fuma_00538).
* 4-Hydroxy-3-polyprenylbenzoate <=> 2-Polyprenylphenol. 2-Polyprenylphenol + CO2 <=> 4-Hydroxy-3-polyprenylbenzoate (R04985, EC 4.1.1.98). Catalysed by 4-hydroxy-3-polyprenylbenzoate decarboxylase: Fuma_00746; flavin prenyltransferase: Fuma_01986.
* 2-Methoxy-6-all-trans-polyprenyl-1,4-benzoquinol <=> 5-Methoxy-2-methyl-3-(all-trans-polyprenyl)benzene-1,4-diol. S-Adenosyl-L-methionine + 2-Methoxy-6-all-trans-polyprenyl-1,4-benzoquinol <=> S-Adenosyl-L-homocysteine + 5-Methoxy-2-methyl-3-(all-trans-polyprenyl)benzene-1,4-diol (R09737, EC 2.1.1.201). Catalysed by demethylmenaquinone methyltransferase / 2-methoxy-6-polyprenyl-1,4-benzoquinol methylase: ubiE_3.
* D-Fructose 6-phosphate <=> D-Mannose 6-phosphate. D-Mannose 6-phosphate <=> D-Fructose 6-phosphate (R00772, EC 5.3.1.8). Catalysed by mannose-6-phosphate isomerase: gmuF (Fuma_01715).
* D-Mannose 6-phosphate <=> D-Mannose 1-phosphate (R01818, EC 5.4.2.8). Catalysed by phosphomannomutase: algC (Fuma_06483).
* D-Mannose 1-phosphate <=> GDP-mannose. GTP + D-Mannose 1-phosphate <=> Diphosphate + GDP-mannose (R00885, EC 2.7.7.13). Catalysed by mannose-1-phosphate guanylyltransferase: algA (Fuma_01261).
* Isopenicillin N <=> Penicillin N (R04147, EC 5.1.1.17). Catalysed by isopenicillin-N epimerase: cefD (Fuma_05761).
* Tetracycline <=> Chlortetracycline. Tetracycline + FADH2 + Cl- + Oxygen + H+ <=> Chlortetracycline + FAD + 2 H2O (R11478, EC 1.14.19.49). Catalysed by tetracycline 7-halogenase / FADH2 O2-dependent halogenase: Fuma_06477.
* Anthraniloyl-CoA <=> 2-Methylquinolin-4-ol. Anthraniloyl-CoA + 2 Malonyl-CoA <=> 2-Methylquinolin-4-ol + 3 CO2 + 3 CoA (R12049, EC 2.3.1.-). Catalysed by acyl carrier protein: acpP_2 (Fuma_04764), acpP_3 (Fuma_05787).
* Indoleglycerol phosphate <=> Indole. Indoleglycerol phosphate <=> Indole + D-Glyceraldehyde 3-phosphate (R02340, EC 4.2.1.20). Catalysed by tryptophan synthase alpha chain: trpA; tryptophan synthase beta chain: trpB.
* L-Methionine <=> S-Adenosyl-L-methionine. Orthophosphate + Diphosphate + S-Adenosyl-L-methionine <=> ATP + L-Methionine + H2O (R00177, EC 2.5.1.6). Catalysed by S-adenosylmethionine synthetase: metK (Fuma_06622).
* O-Phospho-L-serine <=> N-[(2S)-2-Amino-2-carboxyethyl]-L-glutamate. O-Phospho-L-serine + L-Glutamate <=> N-[(2S)-2-Amino-2-carboxyethyl]-L-glutamate + Orthophosphate (R11705, EC 2.5.1.140). Catalysed by N-(2-amino-2-carboxyethyl)-L-glutamate synthase: sbnA (Fuma_06210).
* Octaketide bicyclic intermediate <=> (S)-Chiral alcohol. Octaketide bicyclic intermediate + NADPH + H+ <=> (S)-Chiral alcohol + NADP+ (R09306, EC 1.1.1.-). Catalysed by ketoreductase RED1: lcdH (Fuma_01191).
* (S)-Chiral alcohol <=> (S)-Hemiketal (R09307). Catalysed by ketoreductase RED1: lcdH.
* (S)-Hemiketal <=> (S)-DNPA. (S)-Hemiketal <=> (S)-DNPA + H2O (R09308, EC 4.2.1.-). Catalysed by ketoreductase RED1: lcdH.
* Fe-coproporphyrin III <=> Heme. Fe-coproporphyrin III + 2 Hydrogen peroxide <=> Heme + 2 CO2 + 4 H2O (R11522, EC 1.3.98.5). Catalysed by hydrogen peroxide-dependent heme synthase: Fuma_03866.
* L-Arogenate <=> L-Phenylalanine. L-Arogenate <=> L-Phenylalanine + H2O + CO2 (R00691, EC 4.2.1.51). Catalysed by chorismate mutase / prephenate dehydratase: pheA.
* 2-Methyl-6-solanyl-1,4-benzoquinol <=> Plastoquinol-9. S-Adenosyl-L-methionine + 2-Methyl-6-solanyl-1,4-benzoquinol <=> S-Adenosyl-L-homocysteine + Plastoquinol-9 (R10709, EC 2.1.1.295). Catalysed by MPBQ/MSBQ methyltransferase: rebM.
* L-Glutamate + L-Cysteine => gamma-L-Glutamyl-L-cysteine. ATP + L-Glutamate + L-Cysteine <=> ADP + Orthophosphate + gamma-L-Glutamyl-L-cysteine (R00894, EC 6.3.2.2). Catalysed by glutamate---cysteine ligase: gshA (Fuma_01853).
* trans,trans-Farnesyl diphosphate <=> di-trans,poly-cis-Undecaprenyl diphosphate. trans,trans-Farnesyl diphosphate + 8 Isopentenyl diphosphate <=> di-trans,poly-cis-Undecaprenyl diphosphate + 8 Diphosphate (R06447, EC 2.5.1.31). Catalysed by undecaprenyl diphosphate synthase: ispU (Fuma_06655).
* trans,trans-Farnesyl diphosphate <=> all-trans-Octaprenyl diphosphate. trans,trans-Farnesyl diphosphate + 5 Isopentenyl diphosphate <=> all-trans-Octaprenyl diphosphate + 5 Diphosphate (R09248, EC 2.5.1.90). Catalysed by octaprenyl-diphosphate synthase: ispB (Fuma_01642).
* Acyl-carrier protein + Malonyl-CoA <=> Malonyl-[acyl-carrier protein]. Malonyl-CoA + Acyl-carrier protein <=> CoA + Malonyl-[acyl-carrier protein] (R01626, EC 2.3.1.39). Catalysed by [acyl-carrier-protein] S-malonyltransferase: fabD (Fuma_01098).
* Acetyl-CoA <=> Malonyl-CoA. ATP + Acetyl-CoA + HCO3- <=> ADP + Orthophosphate + Malonyl-CoA (R00742, EC 6.4.1.2). Catalysed by acetyl-CoA carboxylase, biotin carboxylase subunit: accC (Fuma_03826); acetyl-CoA carboxylase carboxyl transferase subunit alpha: accA (Fuma_05402); acetyl-CoA carboxylase carboxyl transferase subunit beta: accD (Fuma_01233); acetyl-CoA carboxylase biotin carboxyl carrier protein: accB_1 (Fuma_02344), accB_2 (Fuma_03827).
* Acetaldehyde <=> Acetate. Acetaldehyde + NAD+ + H2O <=> Acetate + NADH + H+ (R00710, EC 1.2.1.3). Catalysed by aldehyde dehydrogenase (NAD+): betB_2 (Fuma_04383).
* Acetate <=> Acetyl-CoA. ATP + Acetate + CoA <=> AMP + Diphosphate + Acetyl-CoA (R00235, EC 6.2.1.1). Catalysed by acetyl-CoA synthetase: acsA (Fuma_00205).
* Malonyl-CoA <=> Dodecanoyl-[acyl-carrier protein]. Malonyl-CoA + Acetyl-CoA <=> Dodecanoyl-[acyl-carrier protein] (R11671). Catalysed by 3-oxoacyl-[acyl-carrier protein] reductase: fabG_1 (Fuma_00343), fabG_2 (Fuma_01426), fabG_4 (Fuma_02153), fabG_6 (Fuma_03273), fabG_9 (Fuma_05930); enoyl-[acyl-carrier protein] reductase I: fabI_1 (Fuma_04082), fabI_2 (Fuma_05045); [acyl-carrier-protein] S-malonyltransferase: fabD.
* L-Aspartate <=> Oxaloacetate. L-Aspartate + 2-Oxoglutarate <=> Oxaloacetate + L-Glutamate (R00355, EC 2.6.1.1). Catalysed by aspartate aminotransferase: aspC, Fuma_05447.
* Oxaloacetate <=> Phosphoenolpyruvate. ATP + Oxaloacetate <=> ADP + Phosphoenolpyruvate + CO2 (R00341, EC 4.1.1.49). Catalysed by phosphoenolpyruvate carboxykinase (ATP): pckA (Fuma_03511).
* Pyruvate <=> Phosphoenolpyruvate. ATP + Pyruvate <=> ADP + Phosphoenolpyruvate (R00200, EC 2.7.1.40). Catalysed by pyruvate kinase: pyk (Fuma_03724).
* Pyruvate <=> Acetyl-CoA. Pyruvate + CoA + NAD+ <=> Acetyl-CoA + CO2 + NADH + H+ (R00209, EC 1.2.1.104). Catalysed by pyruvate dehydrogenase E1 component: aceE (Fuma_00595); dihydrolipoyl dehydrogenase: lpdA, Fuma_06674; pyruvate dehydrogenase E2 component (dihydrolipoyllysine-residue acetyltransferase): aceF (Fuma_00596).
* Pyruvate <=> Acetyl-CoA. 2 Reduced ferredoxin + Acetyl-CoA + CO2 + 2 H+ <=> 2 Oxidized ferredoxin + Pyruvate + CoA (R01196, EC 1.2.7.1, 1.2.7.11). Catalysed by 2-oxoglutarate/2-oxoacid ferredoxin oxidoreductase subunit alpha: korA (Fuma_06668); 2-oxoglutarate/2-oxoacid ferredoxin oxidoreductase subunit beta: korB (Fuma_06669); pyruvate-ferredoxin/flavodoxin oxidoreductase: nifJ (Fuma_01331).
* 4-Coumarate <=> 4-Hydroxystyrene. 4-Coumarate <=> 4-Hydroxystyrene + CO2 (R02952, EC 4.1.1.102). Catalysed by flavin prenyltransferase: Fuma_01986.
* Sinapyl alcohol <=> Syringyl lignin (R03919, EC 1.11.1.21). Catalysed by catalase-peroxidase: katG (Fuma_06418).
* L-Tyrosine <=> 3-(4-Hydroxyphenyl)pyruvate. L-Tyrosine + 2-Oxoglutarate <=> 3-(4-Hydroxyphenyl)pyruvate + L-Glutamate (R00734, EC 2.6.1.1, 2.6.1.9). Catalysed by aspartate aminotransferase: aspC, Fuma_05447; histidinol-phosphate aminotransferase: hisC.
* Coniferyl alcohol <=> Guaiacyl lignin (R02596, EC 1.11.1.21). Catalysed by catalase-peroxidase: katG.
* 4-Coumaryl alcohol <=> p-Hydroxyphenyl lignin (R04007, EC 1.11.1.21). Catalysed by catalase-peroxidase: katG.
* Dimethylallyl diphosphate <=> tRNA containing 6-isopentenyladenosine. Dimethylallyl diphosphate + tRNA adenine <=> Diphosphate + tRNA containing 6-isopentenyladenosine (R01122, EC 2.5.1.75). Catalysed by tRNA dimethylallyltransferase: miaA (Fuma_04344).
* Dimethylallyl diphosphate <=> 1-Hydroxy-2-methyl-2-butenyl 4-diphosphate. Dimethylallyl diphosphate + 2 Oxidized ferredoxin + H2O <=> 1-Hydroxy-2-methyl-2-butenyl 4-diphosphate + 2 Reduced ferredoxin + 2 H+ (R08210, EC 1.17.7.4). Catalysed by 4-hydroxy-3-methylbut-2-en-1-yl diphosphate reductase: ispH.
* Chorismate <=> 3-[(1-Carboxyvinyl)oxy]benzoate. Chorismate <=> 3-[(1-Carboxyvinyl)oxy]benzoate + H2O (R10666, EC 4.2.1.151). Catalysed by chorismate dehydratase: Fuma_04073.
* 3-[(1-Carboxyvinyl)oxy]benzoate <=> 6-Amino-6-deoxyfutalosine. S-Adenosyl-L-methionine + 3-[(1-Carboxyvinyl)oxy]benzoate + H2O <=> 6-Amino-6-deoxyfutalosine + L-Methionine + HCO3- (R10667, EC 2.5.1.120). Catalysed by aminodeoxyfutalosine synthase: Fuma_00537.
* Dehypoxanthine futalosine <=> Cyclic dehypoxanthine futalosine. Dehypoxanthine futalosine + S-Adenosyl-L-methionine <=> Cyclic dehypoxanthine futalosine + 5'-Deoxyadenosine + L-Methionine (R08588, EC 1.21.98.1). Catalysed by cyclic dehypoxanthinyl futalosine synthase: Fuma_04072.
* Cyclic dehypoxanthine futalosine <=> 1,4-Dihydroxy-6-naphthoate. Cyclic dehypoxanthine futalosine <=> 1,4-Dihydroxy-6-naphthoate + Glycerone (R08589, EC 4.1.99.29). Catalysed by 5,8-dihydroxy-2-naphthoate synthase: Fuma_02703.
* 6-Amino-6-deoxyfutalosine <=> Futalosine. 6-Amino-6-deoxyfutalosine + H2O <=> Futalosine + Ammonia (R10695, EC 3.5.4.40). Catalysed by aminodeoxyfutalosine deaminase: Fuma_00618.
* Futalosine <=> Dehypoxanthine futalosine. Futalosine + H2O <=> Dehypoxanthine futalosine + Hypoxanthine (R08587, EC 3.2.2.26). Catalysed by futalosine hydrolase: Fuma_02702.
* 2-Oxoglutarate <=> Succinyl-CoA. 2 Reduced ferredoxin + Succinyl-CoA + CO2 + 2 H+ <=> 2 Oxidized ferredoxin + 2-Oxoglutarate + CoA (R01197, EC 1.2.7.11, 1.2.7.3). Catalysed by 2-oxoglutarate/2-oxoacid ferredoxin oxidoreductase subunit alpha: korA; 2-oxoglutarate/2-oxoacid ferredoxin oxidoreductase subunit beta: korB.
* 2-Oxoglutarate <=> Succinyl-CoA. 2-Oxoglutarate + CoA + NAD+ <=> Succinyl-CoA + CO2 + NADH + H+ (R08549, EC 1.2.1.105). Catalysed by 2-oxoglutarate dehydrogenase E1 component: sucA (Fuma_06676); dihydrolipoyl dehydrogenase: lpdA, Fuma_06674; 2-oxoglutarate dehydrogenase E2 component (dihydrolipoamide succinyltransferase): sucB (Fuma_06675).
* L-Glutamate <=> 2-Oxoglutarate. 2 L-Glutamate + NADP+ <=> L-Glutamine + 2-Oxoglutarate + NADPH + H+ (R00114, EC 1.4.1.13). Catalysed by glutamate synthase (NADPH) large chain: gltB_2 (Fuma_02378); glutamate synthase (NADPH) small chain: gltB_3 (Fuma_02379).
* L-Glutamate <=> L-Glutamyl 5-phosphate. ATP + L-Glutamate <=> ADP + L-Glutamyl 5-phosphate (R00239, EC 2.7.2.11). Catalysed by glutamate 5-kinase: proB (Fuma_01014).
* L-Glutamate <=> N-Acetyl-L-glutamate. Acetyl-CoA + L-Glutamate <=> CoA + N-Acetyl-L-glutamate (R00259, EC 2.3.1.1). Catalysed by amino-acid N-acetyltransferase: argA (Fuma_05029); glutamate N-acetyltransferase / amino-acid N-acetyltransferase: argJ (Fuma_06299).
* N-Acetyl-L-glutamate <=> N-Acetyl-L-glutamate 5-phosphate. ATP + N-Acetyl-L-glutamate <=> ADP + N-Acetyl-L-glutamate 5-phosphate (R02649, EC 2.7.2.8). Catalysed by acetylglutamate kinase: argB (Fuma_06600).
* L-Glutamate + L-Aspartate 4-semialdehyde <=> 2-Oxoglutarate + L-2,4-Diaminobutanoate (R06977, EC 2.6.1.76). Catalysed by diaminobutyrate-2-oxoglutarate transaminase: ectB (Fuma_05101).
* Uroporphyrinogen I <=> Coproporphyrinogen I. Uroporphyrinogen I <=> Coproporphyrinogen I + 4 CO2 (R04972, EC 4.1.1.37). Catalysed by uroporphyrinogen decarboxylase: hemE.
* Coproporphyrinogen III <=> Coproporphyrin III. Coproporphyrinogen III + 3 Oxygen <=> Coproporphyrin III + 3 Hydrogen peroxide (R04178, EC 1.3.3.15). Catalysed by protoporphyrinogen/coproporphyrinogen III oxidase: hemY_2.
* Protoporphyrin <=> Magnesium protoporphyrin. ATP + Protoporphyrin + Magnesium cation + H2O <=> ADP + Orthophosphate + Magnesium protoporphyrin + 2 H+ (R03877, EC 6.6.1.1). Catalysed by magnesium chelatase subunit I: Fuma_04624.
* Heme <=> Heme O. Heme + H2O + trans,trans-Farnesyl diphosphate <=> Heme O + Diphosphate (R07411, EC 2.5.1.141). Catalysed by heme o synthase: ctaB (Fuma_03683).
* Heme O <=> Heme A. Heme O + H2O + 2 Acceptor <=> Heme A + 2 Reduced acceptor (R07412, EC 1.17.99.9). Catalysed by heme a synthase: Fuma_03684.
* 3-Phospho-D-glycerate <=> 3-Phospho-D-glyceroyl phosphate. ATP + 3-Phospho-D-glycerate <=> ADP + 3-Phospho-D-glyceroyl phosphate (R01512, EC 2.7.2.3). Catalysed by phosphoglycerate kinase: pgk (Fuma_03819).
* 3-Phospho-D-glycerate <=> 3-Phosphonooxypyruvate. 3-Phospho-D-glycerate + NAD+ <=> 3-Phosphonooxypyruvate + NADH + H+ (R01513, EC 1.1.1.95). Catalysed by D-3-phosphoglycerate dehydrogenase / 2-oxoglutarate reductase: serA_1 (Fuma_00768).
* L-Serine <=> Pyruvate. L-Serine <=> Pyruvate + Ammonia (R00220, EC 4.3.1.19). Catalysed by threonine dehydratase: ilvA (Fuma_03239).
* O-Phospho-L-serine <=> 3-Phosphonooxypyruvate. O-Phospho-L-serine + 2-Oxoglutarate <=> 3-Phosphonooxypyruvate + L-Glutamate (R04173, EC 2.6.1.52). Catalysed by phosphoserine aminotransferase: serC (Fuma_05475).
* L-Homocysteine <=> L-Methionine. 5-Methyltetrahydrofolate + L-Homocysteine <=> Tetrahydrofolate + L-Methionine (R00946, EC 2.1.1.13). Catalysed by 5-methyltetrahydrofolate--homocysteine methyltransferase: metH (Fuma_01077).
* 2-(2'-Methylthio)ethylmalic acid <=> 3-(2'-Methylthio)ethylmalic acid (R08620, EC 4.2.1.170). Catalysed by 3-isopropylmalate/(R)-2-methylmalate dehydratase large subunit: leuC.
* 2-Oxo-5-methylthiopentanoic acid <=> Homomethionine. 2-Oxo-5-methylthiopentanoic acid + L-Amino acid <=> Homomethionine + 2-Oxo acid (R08622, EC 2.6.1.-). Catalysed by branched-chain amino acid aminotransferase: ilvE_1, dat_1, dat_2, ilvE_2.
* D-Glycerate <=> 2-Phospho-D-glycerate. D-Glycerate + ATP <=> 2-Phospho-D-glycerate + ADP (R08572, EC 2.7.1.165). Catalysed by glycerate 2-kinase: ttuD (Fuma_06224).
* 2-Phospho-D-glycerate <=> Phosphoenolpyruvate. 2-Phospho-D-glycerate <=> Phosphoenolpyruvate + H2O (R00658, EC 4.2.1.11). Catalysed by enolase 1/2/3: eno (Fuma_04773).
* 2-Phospho-D-glycerate <=> 3-Phospho-D-glycerate (R01518, EC 5.4.2.12). Catalysed by 2,3-bisphosphoglycerate-independent phosphoglycerate mutase: Fuma_04319, Fuma_04763.
* Ammonia <=> L-Glutamine. L-Glutamine + H2O <=> L-Glutamate + Ammonia (R00256, EC 3.5.1.2, 6.3.5.5). Catalysed by glutaminase: glsA (Fuma_04951); carbamoyl-phosphate synthase large subunit: carB; carbamoyl-phosphate synthase small subunit: carA; phosphoribosylformylglycinamidine synthase subunit PurQ / glutaminase: purL_1 (Fuma_04735).
* L-Proline <=> (S)-1-Pyrroline-5-carboxylate. L-Proline + NAD+ <=> (S)-1-Pyrroline-5-carboxylate + NADH + H+ (R01248, EC 1.5.1.2). Catalysed by pyrroline-5-carboxylate reductase: proC (Fuma_03133).
* L-Proline <=> (S)-1-Pyrroline-5-carboxylate. L-Proline + NADP+ <=> (S)-1-Pyrroline-5-carboxylate + NADPH + H+ (R01251, EC 1.5.1.2). Catalysed by pyrroline-5-carboxylate reductase: proC.
* L-Proline <=> (S)-1-Pyrroline-5-carboxylate. L-Proline + Quinone <=> (S)-1-Pyrroline-5-carboxylate + Hydroquinone (R01253, EC 1.5.5.2). Catalysed by RHH-type transcriptional regulator, proline utilization regulon repressor / proline dehydrogenase / delta 1-pyrroline-5-carboxylate dehydrogenase: rocA (Fuma_06328).
* ATP + Glycerol <=> ADP + sn-Glycerol 3-phosphate (R00847, EC 2.7.1.30). Catalysed by glycerol kinase: glpK_2 (Fuma_06301).
* Links D-Glyceraldehyde and D-Glycerate. D-Glyceraldehyde + NAD+ + H2O <=> D-Glycerate + NADH + H+ (R01752, EC 1.2.1.3). Catalysed by aldehyde dehydrogenase (NAD+): betB_2.
* Links Triacylglycerol and 1,2-Diacyl-sn-glycerol. Triacylglycerol + H2O <=> 1,2-Diacyl-sn-glycerol + Fatty acid (R02250, EC 3.1.1.3). Catalysed by triacylglycerol lipase: Fuma_00783, Fuma_02921.
* CDP-diacylglycerol <=> Phosphatidylserine. CDP-diacylglycerol + L-Serine <=> CMP + Phosphatidylserine (R01800, EC 2.7.8.8). Catalysed by CDP-diacylglycerol---serine O-phosphatidyltransferase: Fuma_04199.
